Tetrahydrobiopterin metabolism in Escherichia coli KTE181
Subsystem of AGORA2 Escherichia coli KTE181, a genome-scale metabolic model of Escherichia coli KTE181, version 2.01. It holds 3 reactions and 2 genes.

1. 6, 7-Dihydropteridine Reductase, EC 1.5.1.34
   6,7-dihydrobiopterin + H+ + NADH => NAD+ + 5,6,7,8-tetrahydrobiopterin  (cytosol)
   Genes: A139_RS24175

2. GTP Cyclohydrolase I, EC 3.5.4.16
   GTP + H2O => 7,8-dihydroneopterin 3-triphosphate(4-) + Formate + H+  (cytosol)
   Genes: 1181727.3.2142_1.peg

3. NADPH:6, 7-Dihydropteridine Oxidoreductase Ec:1.5.1.34
   6,7-dihydrobiopterin + H+ + NADPH => NADP+ + 5,6,7,8-tetrahydrobiopterin  (cytosol)
   Genes: A139_RS24175